Arginine and proline metabolism in Sulfurimonas denitrificans DSM 1251
Subsystem of Thiomicrospira denitrificans ATCC 33889 (ModelSEED/ProjectNotebooks), a genome-scale metabolic model of Sulfurimonas denitrificans DSM 1251. It holds 17 reactions and 14 genes.
The model file names no subsystems; reactions are grouped by the subsystem or pathway that their identifiers have in BiGG, VMH, KEGG or MetaCyc, so a group may be only a fragment of its pathway.

- NADP + L-Proline <-> 1-Pyrroline-5-carboxylate + H+ + NADPH in the cytosol. L-Proline:NADP+ 5-oxidoreductase (EC 1.5.1.2), encoded by peg_1030.
- NAD + L-Proline <-> NADH + 1-Pyrroline-5-carboxylate + H+ in the cytosol. L-Proline:NAD+ 5-oxidoreductase (EC 1.5.1.2), encoded by peg_1030.
- FAD + L-Proline <-> 1-Pyrroline-5-carboxylate + FADH2 in the cytosol. Proline dehydrogenase (EC 1.5.99.8), encoded by peg_582.
- N-Acetylornithine + 2-Oxoglutarate <-> 2-Acetamido-5-oxopentanoate + L-Glutamate in the cytosol. N2-Acetyl-L-ornithine:2-oxoglutarate aminotransferase (EC 2.6.1.11), encoded by peg_448.
- N-Acetylornithine + L-Glutamate <-> N-Acetyl-L-glutamate + Ornithine in the cytosol. N2-Acetyl-L-ornithine:L-glutamate N-acetyltransferase (EC 2.3.1.35), encoded by peg_1085.
- Carbamoylphosphate + Ornithine -> 2 H+ + Citrulline + Phosphate in the cytosol. Carbamoyl-phosphate:L-ornithine carbamoyltransferase (EC 2.1.3.3), encoded by peg_1482.
- ATP + H+ + N-Acetyl-L-glutamate <-> ADP + n-acetylglutamyl-phosphate in the cytosol. ATP:N-acetyl-L-glutamate 5-phosphotransferase (EC 2.7.2.8), encoded by peg_1145.
- n-acetylglutamyl-phosphate + NADPH -> 2-Acetamido-5-oxopentanoate + NADP + Phosphate in the cytosol. N-Acetyl-L-glutamate-5-semialdehyde:NADP+ 5-oxidoreductase (EC 1.2.1.38), encoded by peg_978.
- ATP + H+ + L-Glutamate <-> ADP + L-Glutamyl 5-phosphate in the cytosol. ATP:L-glutamate 5-phosphotransferase (EC 2.7.2.11), encoded by peg_1262 or peg_703.
- L-Glutamyl 5-phosphate + NADPH -> L-Glutamate5-semialdehyde + NADP + Phosphate in the cytosol. L-Glutamate-5-semialdehyde:NADP+ 5-oxidoreductase (phosphorylationg) (EC 1.2.1.41), encoded by peg_1031.
- L-Glutamate5-semialdehyde -> H2O + 1-Pyrroline-5-carboxylate + H+ in the cytosol. L-glutamate 5-semialdehyde dehydratase (spontaneous), spontaneous (no gene).
- NAD + H2O + L-Glutamate5-semialdehyde <-> NADH + 2 H+ + L-Glutamate in the cytosol. L-Glutamate 5-semialdehyde:NAD+ oxidoreductase (EC 1.2.1.88, 1.5.1.12), encoded by peg_582.
- L-Glutamate + Acetyl-CoA -> CoA + H+ + N-Acetyl-L-glutamate in the cytosol. Acetyl-CoA:L-glutamate N-acetyltransferase (EC 2.3.1.1), encoded by peg_1085 or peg_1157.
- FAD + trans-4-Hydroxy-L-proline <-> 3-Hydroxy-L-1-pyrroline-5-carboxylate + FADH2 in the cytosol. trans-4-Hydroxy-L-proline:NAD+ oxidoreductase (EC 1.5.-.-), encoded by peg_582.
- H+ + L-Arginine -> Agmatine + CO2 in the cytosol. L-Arginine carboxy-lyase (EC 4.1.1.19), encoded by peg_2056.
- H2O + Agmatine -> NH3 + N-Carbamoylputrescine in the cytosol. Agmatine iminohydrolase (EC 3.5.3.12), encoded by peg_1474.
- H2O + 2 H+ + N-Carbamoylputrescine -> NH3 + CO2 + Putrescine in the cytosol. N-Carbamoylputrescine amidohydrolase (EC 3.5.1.53), encoded by peg_1780.

Genes: peg_1030, peg_1085, peg_448, peg_1262, peg_703, peg_1474, peg_582, peg_1482, peg_1157, peg_1031, peg_1145, peg_1780, peg_2056, peg_978